flavin biosynthesis III (fungi) in an organism or community that the file does not name
Subsystem of output_orthofinder_from_IAI1 (PaulineGHG/aucomana), a genome-scale metabolic model of an organism or community that the file does not name. It holds 6 reactions and 6 genes.

1. 3,4-dihydroxy-2-butanone-4-phosphate synthase
   D-ribulose 5-phosphate → H+ + formate + 1-deoxy-L-glycero-tetrulose 4-phosphate  (cytosol)
   Genes: CP000802_1_3216

2. GTP cyclohydrolase II
   3 H2O + GTP → 2 H+ + diphosphate + 2,5-diamino-6-(5-phospho-D-ribosylamino)pyrimidin-4(3H)-one + formate  (cytosol)
   Genes: CP000802_1_1381

3. riboflavin synthase, alpha subunit
   H+ + 2 6,7-dimethyl-8-(1-D-ribityl)lumazine → 5-amino-6-(D-ribitylamino)uracil + riboflavin  (cytosol)
   Genes: (CP000802_1_1734) or (CP000802_1_0485)

4. bifunctional riboflavin kinase and FAD synthetase
   riboflavin + ATP → FMN + ADP + H+  (cytosol)
   Genes: CP000802_1_0027

5. bifunctional riboflavin kinase and FAD synthetase
   FMN + H+ + ATP ⇌ FAD + diphosphate  (cytosol)
   Genes: CP000802_1_0027

6. 2,5-diamino-6-(5-phosphoribitylamino)pyrimidin-4(3H)-one deaminase
   H+ + 2,5-diamino-6-(5-phospho-D-ribitylamino)pyrimidin-4(3H)-one + H2O → 5-amino-6-(5-phospho-D-ribitylamino)uracil + ammonium  (cytosol)
   Genes: CP000802_1_0484

Genes: CP000802_1_3216, CP000802_1_0027, CP000802_1_1381, CP000802_1_1734, CP000802_1_0485, CP000802_1_0484